Lysine degradation in Methanohalophilus mahii (strain ATCC 35705 / DSM 5219 / SLP)
Subsystem of Path2Models BMID000000140339, a genome-scale metabolic model of Methanohalophilus mahii (strain ATCC 35705 / DSM 5219 / SLP). It holds 3 reactions and 6 genes.
The model assigns no subsystems; reactions are grouped by the KEGG pathway of their KEGG reaction, so a group may be only a fragment of its pathway. Arrows are two-way because the pipeline did not curate directions.

1. Acetyl-CoA:acetyl-CoA C-acetyltransferase, EC 2.3.1.16, 2.3.1.9
   CoA + acetoacetyl-CoA(4-) <-> 2 acetyl-CoA(4-)  (intracellular)
   Genes: MMAH_RS00825
   KEGG R00238

2. R04313, EC 3.4.-.-
   2 H2O + Protein N6,N6,N6-trimethyl-L-lysine <-> N(6),N(6),N(6)-trimethyl-L-lysine + 2 protein polypeptide chain  (intracellular)
   Genes: MMAH_RS04090
   KEGG R04313

3. L-Lysine 2,3-aminomutase, EC 5.4.3.2
   L-lysinium(1+) <-> (3S)-3,6-diammoniohexanoate  (intracellular)
   Genes: MMAH_RS02400 or kamA or MetaCyc_GHP5_493_MONOMER or MetaCyc_GHP5_1482_MONOMER
   KEGG R00461

Genes: MMAH_RS00825, MMAH_RS04090, MMAH_RS02400, kamA, MetaCyc_GHP5_493_MONOMER, MetaCyc_GHP5_1482_MONOMER